filtered-Reactions.tbl (DriesClose/Validation-PaRMMoSaHN): ethylmalonyl-CoA pathway
Organism: an organism or community that the file does not name
14 reactions and 5 genes.

1. Acetyl-CoA:acetyl-CoA C-acetyltransferase (rxn00178_c0), EC 2.3.1.16, 2.3.1.9
   2 Acetyl-CoA ⇌ CoA + Acetoacetyl-CoA  (cytosol)
   Genes: OCPOBL_18985

2. (R)-3-Hydroxybutanoyl-CoA:NADP+ oxidoreductase (rxn01453_c0), EC 1.1.1.36
   H+ + NADPH + Acetoacetyl-CoA → NADP + (R)-3-Hydroxybutanoyl-CoA  (cytosol)
   Genes: OCPOBL_03325 or OCPOBL_21570 or OCPOBL_27160

3. (3R)-3-Hydroxybutanoyl-CoA hydro-lyase (rxn02168_c0), EC 4.2.1.150
   (R)-3-Hydroxybutanoyl-CoA ⇌ H2O + Crotonyl-CoA  (cytosol)

4. (S)-3-Hydroxybutanoyl-CoA hydro-lyase (rxn02167_c0), EC 4.2.1.150
   (S)-3-Hydroxybutyryl-CoA ⇌ H2O + Crotonyl-CoA  (cytosol)

5. rxn03874 (rxn03874_c0), EC 4.2.1.150
   H+ + H2O + Crotonyl-CoA ⇌ 3-Hydroxybutanoyl-CoA  (cytosol)

6. (S)-3-Hydroxybutanoyl-CoA:NADP+ oxidoreductase (rxn03861_c0), EC 1.1.1.157
   2 H+ + NADPH + Acetoacetyl-CoA → NADP + 3-Hydroxybutanoyl-CoA  (cytosol)
   Genes: OCPOBL_03325 or OCPOBL_18975 or OCPOBL_21570 or OCPOBL_27160

7. 3_Hydroxybutyryl_CoA_reductase (rxn11381_c0), EC 1.1.1.36
   NAD + M_3_Hydroxybutyryl_CoA ⇌ 2 H+ + NADH + Acetoacetyl-CoA  (cytosol)
   Genes: OCPOBL_03325 or OCPOBL_21570 or OCPOBL_27160

8. butanoyl-CoA:acetyl-CoA C-butanoyltransferase (rxn00874_c0), EC 2.3.1.9, 2.3.1.16
   Acetyl-CoA + Butyryl-CoA ⇌ CoA + 3-Oxohexanoyl-CoA  (cytosol)
   Genes: OCPOBL_18985

9. (3R)-3-Hydroxyacyl-CoA:NADP+ oxidoreductase (rxn12770_c0), EC 1.1.1.36
   H+ + NADPH + 3-Oxohexanoyl-CoA ⇌ NADP + (R)-Hydroxyhexanoyl-CoA  (cytosol)
   Genes: OCPOBL_03325 or OCPOBL_21570 or OCPOBL_27160

10. (3R)-3-Hydroxyacyl-CoA:NADP+ oxidoreductase (rxn06038_c0), EC 1.1.1.36
   NADP + (R)-3-Hydroxyacyl-CoA ⇌ H+ + NADPH + 3-Oxoacyl-CoA  (cytosol)
   Genes: OCPOBL_03325 or OCPOBL_21570 or OCPOBL_27160

11. (3R)-3-Hydroxyacyl-CoA:NADP+ oxidoreductase (rxn12767_c0), EC 1.1.1.36
   H+ + NADPH + 3-Oxodecanoyl-CoA ⇌ NADP + (R)-Hydroxydecanoyl-CoA  (cytosol)
   Genes: OCPOBL_03325 or OCPOBL_21570 or OCPOBL_27160

12. (R)-Hydroxyacyl-CoA:NADP oxidoreductase (rxn12768_c0), EC 1.1.1.36
   H+ + NADPH + 3-Oxododecanoyl-CoA ⇌ NADP + (R)-3-Hydroxydodecanoyl-CoA  (cytosol)
   Genes: OCPOBL_03325 or OCPOBL_21570 or OCPOBL_27160

13. (3R)-3-Hydroxyacyl-CoA:NADP+ oxidoreductase (rxn12769_c0), EC 1.1.1.36
   H+ + NADPH + 3-Oxotetradecanoyl-CoA ⇌ NADP + (R)-3-hydroxytetradecanoyl-coa  (cytosol)
   Genes: OCPOBL_03325 or OCPOBL_21570 or OCPOBL_27160

14. (3R)-3-Hydroxyacyl-CoA:NADP+ oxidoreductase (rxn12771_c0), EC 1.1.1.36
   H+ + NADPH + 3-Oxooctanoyl-CoA ⇌ NADP + (R)-Hydroxyoctanoyl-CoA  (cytosol)
   Genes: OCPOBL_03325 or OCPOBL_21570 or OCPOBL_27160

Genes: OCPOBL_18985, OCPOBL_03325, OCPOBL_21570, OCPOBL_27160, OCPOBL_18975